Lactobacillus plantarum strain MPL16 (Tjmoutinho/Lactobacillus): Streptomycin biosynthesis
Organism: Lactiplantibacillus plantarum
7 reactions and 8 genes.
The model file names no subsystems; reactions are grouped by the subsystem or pathway that their identifiers have in BiGG, VMH, KEGG or MetaCyc, so a group may be only a fragment of its pathway.

1. dTTP:alpha-D-glucose-1-phosphate thymidylyltransferase (rxn01675_c), EC 2.7.7.24
   Glucose-1-phosphate + TTP <=> PPi + dTDPglucose  (cytosol)
   Genes: 1590_._267_._peg_._2275

2. dTDPglucose 4,6-hydro-lyase (rxn01997_c), EC 4.2.1.46
   dTDPglucose => H2O + dTDP-4-oxo-6-deoxy-D-glucose  (cytosol)
   Genes: 1590_._267_._peg_._2277

3. dTDP-4-dehydro-6-deoxy-D-glucose 3,5-epimerase (rxn02000_c), EC 5.1.3.13
   dTDP-4-oxo-6-deoxy-D-glucose <=> dTDP-4-oxo-L-rhamnose  (cytosol)
   Genes: 1590_._267_._peg_._2276

4. dTDP-6-deoxy-L-mannose:NADP+ 4-oxidoreductase (rxn02003_c), EC 1.1.1.133
   NADP + dTDP-rhamnose <=> NADPH + H+ + dTDP-4-oxo-L-rhamnose  (cytosol)
   Genes: 1590_._267_._peg_._2278 or 1590_._267_._peg_._2278

5. 1D-myo-Inositol 3-phosphate phosphohydrolase (rxn00883_c), EC 3.1.3.25
   H2O + Inositol 3-phosphate => Phosphate + L-Inositol  (cytosol)
   Genes: 1590_._267_._peg_._1684

6. ATP:streptomycin 6-phosphotransferase (rxn01593_c), EC 2.7.1.72
   ATP + Streptomycin <=> ADP + Streptomycin 6-phosphate  (cytosol)
   Genes: 1590_._267_._peg_._1183 or 1590_._267_._peg_._3233

7. ATP:D-glucose 6-phosphotransferase (rxn00216_c), EC 2.7.1.1, 2.7.1.2
   ATP + D-Glucose <=> ADP + H+ + D-glucose-6-phosphate  (cytosol)
   Genes: 1590_._267_._peg_._2838